762209.0 (lanl/friendlyNets): Reactions with no subsystem (part 1 of 2)
Organism: Bifidobacterium callitrichos
192 reactions and 169 genes.

1. FACOAL160(ISO) (rxn05250_c0), EC 6.2.1.3
   fa6 + ATP + CoA → AMP + fa6coa + PPi  (cytosol)
   Genes: EMB92_RS11005 [WP_150394963.1] or EMB92_RS00925 [WP_150393473.1] or EMB92_RS02215 [WP_150393631.1] or EMB92_RS02210 [WP_150393630.1]

2. DNA replication (rxn13783_c0)
   → DNA replication  (cytosol)
   Genes: (topA [WP_150394101.1] and (EMB92_RS00070 [WP_150393368.1] or WP_150394229.1) and EMB92_RS09905 [WP_107043823.1] and (dnaE [WP_150393371.1] or dnaE [WP_190973532.1]) and scpB [WP_223847483.1] and WP_263390625.1 and EMB92_RS08375 [WP_150394493.1] and holA [WP_043164402.1] and WP_150394312.1 and WP_150393881.1 and dnaN [WP_043166251.1] and smc [WP_150393359.1] and EMB92_RS05790 [WP_150394099.1] and dnaX [WP_150394105.1]) or dnaG [WP_150393745.1] or WP_150393950.1

3. biomass (bio1)
   0.00719528 Siroheme + 0.00719528 Calomide + 0.00309563 glycerol teichoic acid (n=45), linked, unsubstituted + 0.0251172 Phosphatidylglycerol dioctadecanoyl + 0.00309563 Stearoyllipoteichoic acid (n=24), linked, unsubstituted + 0.00719528 Sulfate + 0.00309563 Stearoyllipoteichoic acid (n=24), linked, glucose substituted + 0.0251172 phosphatidylethanolamine dioctadecanoyl + 0.00719528 Heme + 0.0251172 Stearoylcardiolipin (B. subtilis) + 0.00309563 Stearoyllipoteichoic acid (n=24), linked, N-acetyl-D-glucosamine + 0.00309563 glycerol teichoic acid (n=45), linked, D-ala substituted + 0.00309563 tcam + 0.00719528 Ca2+ + 0.00719528 GSH + 0.00309563 Stearoyllipoteichoic acid (n=24), linked, D-alanine substituted + 0.00309563 glycerol teichoic acid (n=45), linked, glucose substituted + 0.00719528 2-Demethylmenaquinone 8 + 0.0116907 dGTP + 0.00719528 S-Adenosyl-L-methionine + 0.409331 Glycine + 0.176189 L-Phenylalanine + RNA transcription + Protein biosynthesis + 0.161028 L-Proline + 0.00719528 Mn2+ + 0.00719528 Tetrahydrofolate + 0.00719528 FAD + 0.0544956 L-Tryptophan + 0.0151845 TTP + 0.0424026 GTP + 0.11104 L-Tyrosine + 0.186842 L-Threonine + 0.267561 L-Alanine + 0.0261242 CTP + 0.261005 L-Glutamine + 41.2914 ATP + 0.00719528 NADP + 0.056954 L-Cysteine + 0.00719528 Fe2+ + 0.00719528 BIOT + 0.193398 L-Arginine + 0.00719528 Putrescine + 0.34746 L-Leucine + 0.00719528 UDP-N-acetylglucosamine + 0.00719528 CoA + 0.00719528 ACP + 0.00719528 Spermidine + 0.148326 L-Aspartate + 0.00719528 TPP + 0.00719528 Mg + 0.00309563 Bactoprenyl diphosphate + 0.00719528 NAD + DNA replication + 0.261005 L-Glutamate + 0.00309563 Peptidoglycan polymer (n subunits) + 0.0151845 dATP + 0.00719528 FMN + 0.00719528 K+ + 0.216753 L-Serine + 0.00719528 Zn2+ + 0.00719528 Menaquinone 8 + 0.307716 L-Valine + 0.148326 L-Asparagine + 41.257 H+ + 0.0819482 L-Histidine + 0.113498 L-Methionine + 0.00719528 Cl- + 0.0116907 dCTP + 0.00719528 Riboflavin + 0.270429 L-Isoleucine + 0.0282247 UTP + 0.00719528 5-Methyltetrahydrofolate + 0.00719528 fe3 + 0.323695 L-Lysine + 0.00719528 10-Formyltetrahydrofolate + 0.00719528 Ubiquinone-8 + 0.00719528 Co2+ + 0.00719528 Cu2+ + 0.00719528 Pyridoxal phosphate → 0.00719528 Cobinamide + 0.00719528 Dimethylbenzimidazole + Biomass + 41.2498 Phosphate + 0.00719528 apo-ACP + 41.257 ADP + 0.0123825 Peptidoglycan polymer (n-1 subunits) + 45.354 H2O + 0.184897 PPi  (cytosol)

4. Peptidoglycan subunit synthesis (rxn10199_c0)
   Peptidoglycan polymer (n-1 subunits) + Undecaprenyl-diphospho-N-acetylmuramoyl--N-acetylglucosamine-L-ala-D-glu-meso-2-6-diaminopimeloyl-D-ala-D-ala ⇌ Bactoprenyl diphosphate + Peptidoglycan polymer (n subunits)  (cytosol)
   Genes: EMB92_RS05815 [WP_150394102.1] or EMB92_RS10570 [WP_150394856.1]

5. Teichoic acid (glucose substituted) export (rxn10195_c0), EC 3.6.3.40
   Prenol-45n teichoic acid-glucose substituted + Peptidoglycan polymer (n-1 subunits) → H+ + Undecaprenylphosphate + glycerol teichoic acid (n=45), linked, glucose substituted  (cytosol)

6. Teichoic acid (unsubstituted) export (rxn10194_c0), EC 3.6.3.40
   Prenol-45n teichoic acid + Peptidoglycan polymer (n-1 subunits) → H+ + Undecaprenylphosphate + glycerol teichoic acid (n=45), linked, unsubstituted  (cytosol)

7. Teichoic acid (D-alanine substituted) export (rxn10196_c0), EC 3.6.3.40
   Prenol-45n teichoic acid-alanine substituted + Peptidoglycan polymer (n-1 subunits) → H+ + Undecaprenylphosphate + glycerol teichoic acid (n=45), linked, D-ala substituted  (cytosol)

8. aminopeptidase (rxn12637_c0), EC 3.4.13.18
   gly-asp-L + H2O ⇌ Glycine + L-Aspartate  (cytosol)
   Genes: pepN [WP_150393776.1] or map [WP_043164943.1]

9. Gly-Phe aminopeptidase (rxn12846_c0), EC 3.4.11.2
   Gly-Phe + H2O ⇌ L-Phenylalanine + Glycine  (cytosol)
   Genes: pepN [WP_150393776.1] or map [WP_043164943.1]

10. aminopeptidase (rxn12641_c0), EC 3.4.13.18
   H2O + L-alanylglycine ⇌ L-Alanine + Glycine  (cytosol)
   Genes: pepN [WP_150393776.1] or map [WP_043164943.1]

11. Gly-Try aminopeptidase (rxn12847_c0), EC 3.4.11.2
   Gly-Tyr + H2O ⇌ Glycine + L-Tyrosine  (cytosol)
   Genes: pepN [WP_150393776.1] or map [WP_043164943.1]

12. aminopeptidase (rxn12646_c0), EC 3.4.13.18
   Gly-Gln + H2O ⇌ Glycine + L-Glutamine  (cytosol)
   Genes: pepN [WP_150393776.1] or map [WP_043164943.1]

13. Gly-Cys aminopeptidase (rxn12844_c0), EC 3.4.11.2
   Gly-Cys + H2O ⇌ Glycine + L-Cysteine  (cytosol)
   Genes: pepN [WP_150393776.1] or map [WP_043164943.1]

14. methionyl aminopeptidase (rxn12634_c0)
   gly-glu-L + H2O ⇌ L-Glutamate + Glycine  (cytosol)
   Genes: pepN [WP_150393776.1] or map [WP_043164943.1]

15. 10-Formyltetrahydrofolate:L-glutamate ligase (ADP-forming) (rxn01210_c0), EC 6.3.2.12, 6.3.2.17
   10-Formyltetrahydrofolate + ATP + L-Glutamate → Phosphate + 10-Formyl-THF-L-glutamate + ADP + H+  (cytosol)
   Genes: WP_150393358.1 and WP_150393358.1

16. methionyl aminopeptidase (rxn12640_c0)
   H2O + ala-L-glu-L ⇌ L-Glutamate + L-Alanine  (cytosol)
   Genes: pepN [WP_150393776.1] or map [WP_043164943.1]

17. methionyl aminopeptidase (rxn12644_c0)
   H2O + ala-L-Thr-L ⇌ L-Threonine + L-Alanine  (cytosol)
   Genes: pepN [WP_150393776.1] or map [WP_043164943.1]

18. aminopeptidase (rxn12639_c0), EC 3.4.13.18
   Ala-Gln + H2O ⇌ L-Alanine + L-Glutamine  (cytosol)
   Genes: pepN [WP_150393776.1] or map [WP_043164943.1]

19. aminopeptidase (rxn12633_c0), EC 3.4.13.18
   H2O + ala-L-asp-L ⇌ L-Alanine + L-Aspartate  (cytosol)
   Genes: pepN [WP_150393776.1] or map [WP_043164943.1]

20. aminopeptidase (rxn12642_c0), EC 3.4.13.18
   Ala-His + H2O ⇌ L-Alanine + L-Histidine  (cytosol)
   Genes: pepN [WP_150393776.1] or map [WP_043164943.1]

21. methionyl aminopeptidase (rxn12636_c0)
   met-L-ala-L + H2O + H+ ⇌ L-Alanine + L-Methionine  (cytosol)
   Genes: pepN [WP_150393776.1] or map [WP_043164943.1]

22. aminopeptidase (rxn12635_c0), EC 3.4.13.18
   H2O + Gly-Met ⇌ Glycine + L-Methionine  (cytosol)
   Genes: pepN [WP_150393776.1] or map [WP_043164943.1]

23. Gly-Leu aminopeptidase (rxn12845_c0), EC 3.4.11.2
   Gly-Leu + H2O ⇌ Glycine + L-Leucine  (cytosol)
   Genes: pepN [WP_150393776.1] or map [WP_043164943.1]

24. methionyl aminopeptidase (rxn12645_c0)
   H2O + gly-asn-L ⇌ L-Asparagine + Glycine  (cytosol)
   Genes: pepN [WP_150393776.1] or map [WP_043164943.1]

25. Lysophospholipase L1 (2-acylglycerophosphoethanolamine, n-C16:1) (periplasm) (rxn08807_c0), EC 3.1.1.5
   1-Acyl-sn-glycero-3-phosphoethanolamine hexadec-9-enoyl + H2O ⇌ Glycerophosphoethanolamine + hexadecenoate + H+  (cytosol)
   Genes: EMB92_RS06485 [WP_150394204.1]

26. Lysophospholipase L2 (2-acylglycerophosphoethanolamine, n-C12:0) (rxn08838_c0), EC 3.1.1.5
   2-Acyl-sn-glycero-3-phosphoethanolamine dodecanoyl + H2O ⇌ H+ + Glycerophosphoethanolamine + ddca  (cytosol)
   Genes: EMB92_RS06485 [WP_150394204.1]

27. Lysophospholipase L1 (2-acylglycerophosphoethanolamine, n-C18:1) (periplasm) (rxn08809_c0), EC 3.1.1.5
   L-2-Lysophosphatidylethanolamine + H2O ⇌ H+ + Glycerophosphoethanolamine + octadecenoate  (cytosol)
   Genes: EMB92_RS06485 [WP_150394204.1]

28. Lysophospholipase L2 (2-acylglycerophosphoethanolamine, n-C16:0) (rxn08841_c0), EC 3.1.1.5
   2-Acyl-sn-glycero-3-phosphoethanolamine (n-C16:0) + H2O ⇌ Palmitate + H+ + Glycerophosphoethanolamine  (cytosol)
   Genes: EMB92_RS06485 [WP_150394204.1]

29. Lysophospholipase L1 (2-acylglycerophosphotidate, n-C16:0) (periplasm) (rxn08799_c0), EC 3.1.1.5
   1-hexadecanoyl-sn-glycerol 3-phosphate + H2O ⇌ 2 H+ + Glycerol-3-phosphate + Palmitate  (cytosol)
   Genes: EMB92_RS06485 [WP_150394204.1]

30. isopentadecanoyl-CDPdiacylglycerol:sn-glycerol-3-phosphate 3-phosphatidyltransferase (rxn10262_c0), EC 2.7.8.5
   Glycerol-3-phosphate + CDP-1,2-diisopentadecanoylglycerol ⇌ Diisopentadecanoylphosphatidylglycerophosphate + CMP  (cytosol)
   Genes: pgsA [WP_107043550.1]

31. Lysophospholipase L2 (2-acylglycerophosphotidate, n-C12:0) (rxn08817_c0), EC 3.1.1.5
   2-dodecanoyl-sn-glycerol 3-phosphate + H2O ⇌ ddca + 2 H+ + Glycerol-3-phosphate  (cytosol)
   Genes: EMB92_RS06485 [WP_150394204.1]

32. Lysophospholipase L1 (2-acylglycerophosphotidate, n-C12:0) (periplasm) (rxn08796_c0), EC 3.1.1.5
   1-dodecanoyl-sn-glycerol 3-phosphate + H2O ⇌ H+ + Glycerol-3-phosphate + ddca  (cytosol)
   Genes: EMB92_RS06485 [WP_150394204.1]

33. Lysophospholipase L2 (2-acylglycerophosphotidate, n-C18:1) (rxn08823_c0), EC 3.1.1.5
   2-octadec-11-enoyl-sn-glycerol 3-phosphate + H2O ⇌ octadecenoate + 2 H+ + Glycerol-3-phosphate  (cytosol)
   Genes: EMB92_RS06485 [WP_150394204.1]

34. Lysophospholipase L1 (2-acylglycerophosphotidate, n-C18:1) (periplasm) (rxn08802_c0), EC 3.1.1.5
   1-octadec-11-enoyl-sn-glycerol 3-phosphate + H2O ⇌ 2 H+ + Glycerol-3-phosphate + octadecenoate  (cytosol)
   Genes: EMB92_RS06485 [WP_150394204.1]

35. anteisopentadecanoyl-CDPdiacylglycerol:sn-glycerol-3-phosphate 3-phosphatidyltransferase (rxn10263_c0), EC 2.7.8.5
   CDP-1,2-dianteisopentadecanoylglycerol + Glycerol-3-phosphate ⇌ Dianteisopentadecanoylphosphatidylglycerophosphate + CMP  (cytosol)
   Genes: pgsA [WP_107043550.1]

36. Phosphatidylglycerol synthase (n-C16:0) (rxn09111_c0), EC 2.7.8.5
   CDP-1,2-dihexadecanoylglycerol + Glycerol-3-phosphate ⇌ Phosphatidylglycerophosphate dihexadecanoyl + CMP  (cytosol)
   Genes: pgsA [WP_107043550.1]

37. Phosphatidylglycerol synthase (n-C18:1) (rxn09114_c0), EC 2.7.8.5
   CDP-1,2-dioctadec-11-enoylglycerol + Glycerol-3-phosphate ⇌ Phosphatidylglycerophosphate dioctadec-11-enoyl + CMP  (cytosol)
   Genes: pgsA [WP_107043550.1]

38. Lysophospholipase L2 (2-acylglycerophosphotidate, n-C18:0) (rxn08822_c0), EC 3.1.1.5
   2-octadecanoyl-sn-glycerol 3-phosphate + H2O ⇌ ocdca + 2 H+ + Glycerol-3-phosphate  (cytosol)
   Genes: EMB92_RS06485 [WP_150394204.1]

39. Lysophospholipase L1 (2-acylglycerophosphotidate, n-C18:0) (periplasm) (rxn08801_c0), EC 3.1.1.5
   1-octadecanoyl-sn-glycerol 3-phosphate + H2O ⇌ H+ + Glycerol-3-phosphate + ocdca  (cytosol)
   Genes: EMB92_RS06485 [WP_150394204.1]

40. isohexadecanoyl-CDPdiacylglycerol:sn-glycerol-3-phosphate 3-phosphatidyltransferase (rxn10264_c0), EC 2.7.8.5
   Glycerol-3-phosphate + CDP-1,2-diisohexadecanoylglycerol ⇌ Diisohexadecanoylphosphatidylglycerophosphate + CMP  (cytosol)
   Genes: pgsA [WP_107043550.1]

41. Lysophospholipase L2 (2-acylglycerophosphotidate, n-C16:1) (rxn08821_c0), EC 3.1.1.5
   2-hexadec-9-enoyl-sn-glycerol 3-phosphate + H2O ⇌ 2 H+ + Glycerol-3-phosphate + hexadecenoate  (cytosol)
   Genes: EMB92_RS06485 [WP_150394204.1]

42. Phosphatidylglycerol synthase (n-C18:0) (rxn09113_c0), EC 2.7.8.5
   Glycerol-3-phosphate + CDP-1,2-dioctadecanoylglycerol ⇌ Phosphatidylglycerophosphate dioctadecanoyl + CMP  (cytosol)
   Genes: pgsA [WP_107043550.1]

43. phosphatidylglycerol phosphate phosphatase (n-C18:0) (rxn09106_c0), EC 3.1.3.27
   H2O + Phosphatidylglycerophosphate dioctadecanoyl → Phosphate + H+ + Phosphatidylglycerol dioctadecanoyl  (cytosol)

44. stearoyl-cardiolipin synthase (rxn10336_c0)
   2 Phosphatidylglycerol dioctadecanoyl → Glycerol + Stearoylcardiolipin (B. subtilis)  (cytosol)

45. Lysophospholipase L2 (2-acylglycerophosphotidate, n-C16:0) (rxn08820_c0), EC 3.1.1.5
   2-hexadecanoyl-sn-glycerol 3-phosphate + H2O ⇌ 2 H+ + Glycerol-3-phosphate + Palmitate  (cytosol)
   Genes: EMB92_RS06485 [WP_150394204.1]

46. Phosphatidylglycerol synthase (n-C14:1) (rxn09110_c0), EC 2.7.8.5
   Glycerol-3-phosphate + CDP-1,2-ditetradec-7-enoylglycerol ⇌ Phosphatidylglycerophosphate ditetradec-7-enoyl + CMP  (cytosol)
   Genes: pgsA [WP_107043550.1]

47. Lysophospholipase L2 (2-acylglycerophosphotidate, n-C14:0) (rxn08818_c0), EC 3.1.1.5
   2-tetradecanoyl-sn-glycerol 3-phosphate + H2O ⇌ 2 H+ + Glycerol-3-phosphate + Myristic acid  (cytosol)
   Genes: EMB92_RS06485 [WP_150394204.1]

48. Glycerophosphodiester phosphodiesterase (Glycerophosphoserine) (rxn08668_c0), EC 3.1.4.46
   Glycerophosphoserine + H2O ⇌ L-Serine + H+ + Glycerol-3-phosphate  (cytosol)
   Genes: EMB92_RS10285 [WP_150394785.1] or EMB92_RS05925 [WP_150394115.1]

49. L-Serine hydro-lyase (adding homocysteine) (rxn00953_c0), EC 4.2.1.22
   L-Serine + Homocysteine ⇌ Cystathionine + H2O  (cytosol)
   Genes: EMB92_RS03505 [WP_140445169.1]

50. Cystathionine L-homocysteine-lyase (deaminating) (rxn00950_c0), EC 4.4.1.8
   H2O + Cystathionine → NH3 + Pyruvate + Homocysteine  (cytosol)
   Genes: WP_223847728.1

51. UTP:pyruvate 2-O-phosphotransferase (rxn00460_c0), EC 2.7.1.40
   UTP + Pyruvate → UDP + Phosphoenolpyruvate + H+  (cytosol)
   Genes: pyk [WP_150394392.1]

52. CTP:pyruvate 2-O-phosphotransferase (rxn00411_c0), EC 2.7.1.40
   Pyruvate + CTP → Phosphoenolpyruvate + H+ + CDP  (cytosol)
   Genes: pyk [WP_150394392.1]

53. pyruvate carboxylase (rxn11274_c0)
   H2O + ATP + CO2 + Pyruvate → ADP + Phosphate + Oxaloacetate + 2 H+  (cytosol)

54. Phosphatidylserine syntase (n-C18:0) (rxn09210_c0), EC 2.7.8.8
   L-Serine + CDP-1,2-dioctadecanoylglycerol → CMP + 2 H+ + phosphatidylserine dioctadecanoyl  (cytosol)

55. Phosphatidylserine decarboxylase (n-C18:0) (rxn09202_c0), EC 4.1.1.65
   phosphatidylserine dioctadecanoyl + 2 H+ → CO2 + phosphatidylethanolamine dioctadecanoyl  (cytosol)

56. anteisoheptadecanoyl-CDPdiacylglycerol:sn-glycerol-3-phosphate 3-phosphatidyltransferase (rxn10260_c0), EC 2.7.8.5
   Glycerol-3-phosphate + CDP-1,2-dianteisoheptadecanoylglycerol ⇌ Dianteisoheptadecanoylphosphatidylglycerophosphate + CMP  (cytosol)
   Genes: pgsA [WP_107043550.1]

57. Phosphatidylglycerol synthase (n-C14:0) (rxn09109_c0), EC 2.7.8.5
   CDP-1,2-ditetradecanoylglycerol + Glycerol-3-phosphate ⇌ Phosphatidylglycerophosphate ditetradecanoyl + CMP  (cytosol)
   Genes: pgsA [WP_107043550.1]

58. isoheptadecanoyl-CDPdiacylglycerol:sn-glycerol-3-phosphate 3-phosphatidyltransferase (rxn10259_c0), EC 2.7.8.5
   CDP-1,2-diisoheptadecanoylglycerol + Glycerol-3-phosphate ⇌ Diisoheptadecanoylphosphatidylglycerophosphate + CMP  (cytosol)
   Genes: pgsA [WP_107043550.1]

59. Lysophospholipase L1 (2-acylglycerophosphotidate, n-C16:1) (periplasm) (rxn08800_c0), EC 3.1.1.5
   1-hexadec-9-enoyl-sn-glycerol 3-phosphate + H2O ⇌ 2 H+ + Glycerol-3-phosphate + hexadecenoate  (cytosol)
   Genes: EMB92_RS06485 [WP_150394204.1]

60. isotetradecanoyl-CDPdiacylglycerol:sn-glycerol-3-phosphate 3-phosphatidyltransferase (rxn10261_c0), EC 2.7.8.5
   Glycerol-3-phosphate + CDP-1,2-diisotetradecanoylglycerol ⇌ Diisotetradecanoylphosphatidylglycerophosphate + CMP  (cytosol)
   Genes: pgsA [WP_107043550.1]

61. Lysophospholipase L1 (2-acylglycerophosphotidate, n-C14:0) (periplasm) (rxn08797_c0), EC 3.1.1.5
   H2O + 1-tetradecanoyl-sn-glycerol 3-phosphate ⇌ H+ + Glycerol-3-phosphate + Myristic acid  (cytosol)
   Genes: EMB92_RS06485 [WP_150394204.1]

62. Phosphatidylglycerol synthase (n-C12:0) (rxn09108_c0), EC 2.7.8.5
   Glycerol-3-phosphate + CDP-1,2-didodecanoylglycerol ⇌ Phosphatidylglycerophosphate didodecanoyl + CMP  (cytosol)
   Genes: pgsA [WP_107043550.1]

63. Phosphatidylglycerol synthase (n-C16:1) (rxn09112_c0), EC 2.7.8.5
   Glycerol-3-phosphate + CDP-1,2-dihexadec-9-enoylglycerol ⇌ Phosphatidylglycerophosphate dihexadec-9-enoyl + CMP  (cytosol)
   Genes: pgsA [WP_107043550.1]

64. Lysophospholipase L2 (2-acylglycerophosphoethanolamine, n-C14:0) (rxn08839_c0), EC 3.1.1.5
   2-Acyl-sn-glycero-3-phosphoethanolamine tetradecanoyl + H2O ⇌ Myristic acid + H+ + Glycerophosphoethanolamine  (cytosol)
   Genes: EMB92_RS06485 [WP_150394204.1]

65. Lysophospholipase L2 (2-acylglycerophosphoethanolamine, n-C18:1) (rxn08844_c0), EC 3.1.1.5
   2-Acyl-sn-glycero-3-phosphoethanolamine octadec-11-enoyl + H2O ⇌ H+ + Glycerophosphoethanolamine + octadecenoate  (cytosol)
   Genes: EMB92_RS06485 [WP_150394204.1]

66. Lysophospholipase L2 (2-acylglycerophosphoethanolamine, n-C18:0) (rxn08843_c0), EC 3.1.1.5
   2-Acyl-sn-glycero-3-phosphoethanolamine (n-C18:0) + H2O ⇌ H+ + Glycerophosphoethanolamine + ocdca  (cytosol)
   Genes: EMB92_RS06485 [WP_150394204.1]

67. Lysophospholipase L1 (2-acylglycerophosphoethanolamine, n-C14:0) (periplasm) (rxn08804_c0), EC 3.1.1.5
   1-Acyl-sn-glycero-3-phosphoethanolamine tetradecanoyl + H2O ⇌ H+ + Glycerophosphoethanolamine + Myristic acid  (cytosol)
   Genes: EMB92_RS06485 [WP_150394204.1]

68. Lysophospholipase L1 (2-acylglycerophosphoethanolamine, n-C12:0) (periplasm) (rxn08803_c0), EC 3.1.1.5
   1-Acyl-sn-glycero-3-phosphoethanolamine dodecanoyl + H2O ⇌ H+ + Glycerophosphoethanolamine + ddca  (cytosol)
   Genes: EMB92_RS06485 [WP_150394204.1]

69. Lysophospholipase L1 (2-acylglycerophosphoethanolamine, n-C16:0) (periplasm) (rxn08806_c0), EC 3.1.1.5
   1-Acyl-sn-glycero-3-phosphoethanolamine hexadecanoyl + H2O ⇌ H+ + Palmitate + Glycerophosphoethanolamine  (cytosol)
   Genes: EMB92_RS06485 [WP_150394204.1]

70. Lysophospholipase L1 (2-acylglycerophosphoglycerol, n-C16:0) (periplasm) (rxn08813_c0), EC 3.1.1.5
   1-Acyl-sn-glycero-3-phosphoglycerol hexadecanoyl + H2O ⇌ H+ + Palmitate + Glycerophosphoglycerol  (cytosol)
   Genes: EMB92_RS06485 [WP_150394204.1]

71. Lysophospholipase L2 (2-acylglycerophosphoglycerol, n-C16:0) (rxn08848_c0), EC 3.1.1.5
   2-Acyl-sn-glycero-3-phosphoglycerol hexadecanoyl + H2O ⇌ H+ + Palmitate + Glycerophosphoglycerol  (cytosol)
   Genes: EMB92_RS06485 [WP_150394204.1]

72. Glycerophosphodiester phosphodiesterase (Glycerophosphoglycerol) (rxn08669_c0), EC 3.1.4.46
   Glycerophosphoglycerol + H2O → Glycerol + H+ + Glycerol-3-phosphate  (cytosol)
   Genes: EMB92_RS10285 [WP_150394785.1] or EMB92_RS05925 [WP_150394115.1]

73. Lysophospholipase L1 (2-acylglycerophosphoglycerol, n-C16:1) (periplasm) (rxn08814_c0), EC 3.1.1.5
   1-Acyl-sn-glycero-3-phosphoglycerol hexadec-9-enoyl + H2O ⇌ H+ + Glycerophosphoglycerol + hexadecenoate  (cytosol)
   Genes: EMB92_RS06485 [WP_150394204.1]

74. Lysophospholipase L2 (2-acylglycerophosphoglycerol, n-C12:0) (rxn08845_c0), EC 3.1.1.5
   2-Acyl-sn-glycero-3-phosphoglycerol dodecanoyl + H2O ⇌ H+ + ddca + Glycerophosphoglycerol  (cytosol)
   Genes: EMB92_RS06485 [WP_150394204.1]

75. Lysophospholipase L1 (2-acylglycerophosphoglycerol, n-C12:0) (periplasm) (rxn08810_c0), EC 3.1.1.5
   1-Acyl-sn-glycero-3-phosphoglycerol dodecanoyl + H2O ⇌ H+ + ddca + Glycerophosphoglycerol  (cytosol)
   Genes: EMB92_RS06485 [WP_150394204.1]

76. Lysophospholipase L1 (2-acylglycerophosphoglycerol, n-C18:0) (periplasm) (rxn08815_c0), EC 3.1.1.5
   1-Acyl-sn-glycero-3-phosphoglycerol octadecanoyl + H2O ⇌ H+ + ocdca + Glycerophosphoglycerol  (cytosol)
   Genes: EMB92_RS06485 [WP_150394204.1]

77. Lysophospholipase L2 (2-acylglycerophosphoglycerol, n-C18:0) (rxn08850_c0), EC 3.1.1.5
   2-Acyl-sn-glycero-3-phosphoglycerol octadecanoyl + H2O ⇌ H+ + ocdca + Glycerophosphoglycerol  (cytosol)
   Genes: EMB92_RS06485 [WP_150394204.1]

78. Lysophospholipase L1 (2-acylglycerophosphoglycerol, n-C14:1) (periplasm) (rxn08812_c0), EC 3.1.1.5
   1-Acyl-sn-glycero-3-phosphoglycerol tetradec-7-enoyl + H2O ⇌ H+ + Glycerophosphoglycerol + tetradecenoate  (cytosol)
   Genes: EMB92_RS06485 [WP_150394204.1]

79. Lysophospholipase L2 (2-acylglycerophosphoglycerol, n-C14:0) (rxn08846_c0), EC 3.1.1.5
   2-Acyl-sn-glycero-3-phosphoglycerol tetradecanoyl + H2O ⇌ H+ + Glycerophosphoglycerol + Myristic acid  (cytosol)
   Genes: EMB92_RS06485 [WP_150394204.1]

80. Lysophospholipase L2 (2-acylglycerophosphoglycerol, n-C18:1) (rxn08851_c0), EC 3.1.1.5
   2-Acyl-sn-glycero-3-phosphoglycerol octadec-11-enoyl + H2O ⇌ H+ + Glycerophosphoglycerol + octadecenoate  (cytosol)
   Genes: EMB92_RS06485 [WP_150394204.1]

81. Lysophospholipase L1 (2-acylglycerophosphoglycerol, n-C14:0) (periplasm) (rxn08811_c0), EC 3.1.1.5
   1-Acyl-sn-glycero-3-phosphoglycerol tetradecanoyl + H2O ⇌ H+ + Glycerophosphoglycerol + Myristic acid  (cytosol)
   Genes: EMB92_RS06485 [WP_150394204.1]

82. Lysophospholipase L1 (2-acylglycerophosphoglycerol, n-C18:1) (periplasm) (rxn08816_c0), EC 3.1.1.5
   1-Acyl-sn-glycero-3-phosphoglycerol octadec-11-enoyl + H2O ⇌ H+ + Glycerophosphoglycerol + octadecenoate  (cytosol)
   Genes: EMB92_RS06485 [WP_150394204.1]

83. Lysophospholipase L2 (2-acylglycerophosphoglycerol, n-C16:1) (rxn08849_c0), EC 3.1.1.5
   2-Acyl-sn-glycero-3-phosphoglycerol hexadec-9-enoyl + H2O ⇌ H+ + Glycerophosphoglycerol + hexadecenoate  (cytosol)
   Genes: EMB92_RS06485 [WP_150394204.1]

84. fatty-acid--CoA ligase (hexadecenoate), peroxisomal (rxn09450_c0)
   ATP + CoA + hexadecenoate → Hexadecenoyl-CoA + PPi + AMP  (cytosol)
   Genes: EMB92_RS11005 [WP_150394963.1] or EMB92_RS00925 [WP_150393473.1] or EMB92_RS02215 [WP_150393631.1] or EMB92_RS02210 [WP_150393630.1]

85. Lysophospholipase L2 (2-acylglycerophosphoethanolamine, n-C16:1) (rxn08842_c0), EC 3.1.1.5
   2-Acyl-sn-glycero-3-phosphoethanolamine hexadec-9-enoyl + H2O ⇌ H+ + Glycerophosphoethanolamine + hexadecenoate  (cytosol)
   Genes: EMB92_RS06485 [WP_150394204.1]

86. Lysophospholipase L1 (2-acylglycerophosphoethanolamine, n-C14:1) (periplasm) (rxn08805_c0), EC 3.1.1.5
   1-Acyl-sn-glycero-3-phosphoethanolamine tetradec-7-enoyl + H2O ⇌ H+ + Glycerophosphoethanolamine + tetradecenoate  (cytosol)
   Genes: EMB92_RS06485 [WP_150394204.1]

87. fatty-acid--CoA ligase (octadecenoate) (rxn09448_c0)
   ATP + CoA + octadecenoate → Octadecenoyl-CoA + PPi + AMP  (cytosol)
   Genes: EMB92_RS11005 [WP_150394963.1] or EMB92_RS00925 [WP_150393473.1] or EMB92_RS02215 [WP_150393631.1] or EMB92_RS02210 [WP_150393630.1]

88. 1-tetradecanoyl-sn-glycerol 3-phosphate O-acyltransferase (n-C14:0) (rxn08084_c0), EC 2.3.1.51
   Myristoyl-ACP + 1-tetradecanoyl-sn-glycerol 3-phosphate + H+ → ACP + 1,2-ditetradecanoyl-sn-glycerol 3-phosphate  (cytosol)
   Genes: EMB92_RS05515 [WP_150394061.1] or EMB92_RS01785 [WP_043163848.1]

89. CDP-diacylglycerol synthetase (n-C14:0) (rxn08307_c0), EC 2.7.7.41
   CTP + 1,2-ditetradecanoyl-sn-glycerol 3-phosphate → PPi + H+ + CDP-1,2-ditetradecanoylglycerol  (cytosol)
   Genes: EMB92_RS00960 [WP_107044036.1]

90. isohexadecanoyl-phosphatidate cytidylyltransferase (rxn10225_c0), EC 2.7.7.41
   1,2-diisohexadecanoyl-sn-glycerol 3-phosphate + CTP → CDP-1,2-diisohexadecanoylglycerol + PPi + H+  (cytosol)
   Genes: EMB92_RS00960 [WP_107044036.1]

91. Lactose galactohydrolase (rxn00816_c0), EC 3.2.1.108, 3.2.1.23
   LACT + H2O ⇌ Galactose + D-Glucose  (cytosol)
   Genes: lacZ [WP_150393857.1] or EMB92_RS06680 [WP_150394220.1] or EMB92_RS09430 [WP_150394679.1] or EMB92_RS03610 [WP_043166807.1] or EMB92_RS08420 [WP_190973618.1] or EMB92_RS09500 [WP_150394691.1] or EMB92_RS10940 [WP_043167503.1] or EMB92_RS06150 [WP_223847598.1]